Respiration in Lactobacillus iners LactinV 11V1 d
Subsystem of AGORA2 Lactobacillus iners LactinV 11V1 d, a genome-scale metabolic model of Lactobacillus iners LactinV 11V1 d, version 2.01. It holds 7 reactions and 9 genes.
Reactions are grouped by the subsystem they have in other AGORA2 strains.

reaction | equation | compartment | EC | gene rule | PMID
ATPS4: ATP synthase (four protons for one ATP) | ADP [cytoplasm] + 4 proton [extracellular] + hydrogenphosphate [cytoplasm] => ATP [cytoplasm] + Water [cytoplasm] + 3 proton [cytoplasm] | several | 3.6.3.14 | unknown gene and HMPREF9214_RS01180 and unknown gene and HMPREF9214_RS01185 and HMPREF9214_RS01175 and HMPREF9214_RS01195 and unknown genes and HMPREF9214_RS01190 | -
FE2DH: Fe2 NAD oxidoreductase | 2 Fe2+ + proton + Nicotinamide adenine dinucleotide <=> 2 Fe3+ + Nicotinamide adenine dinucleotide - reduced | cytoplasm | - | HMPREF9214_RS00785 | -
FRDOr: ferredoxin oxidoreductase | Reduced ferredoxin + Nicotinamide adenine dinucleotide phosphate <=> Oxidized ferredoxin + proton + Nicotinamide adenine dinucleotide phosphate - reduced | cytoplasm | 1.18.1.2 | WP_006730449.1 | -
NADH6: NADH dehydrogenase (ubiquinone-8 & 3.5 protons) | 4.5 proton [cytoplasm] + Nicotinamide adenine dinucleotide - reduced [cytoplasm] + Ubiquinone-8 [cytoplasm] => 3.5 proton [extracellular] + Nicotinamide adenine dinucleotide [cytoplasm] + Ubiquinol-8 [cytoplasm] | several | 1.6.5.3 | WP_006730233.1 | -
NADH7: NADH dehydrogenase (menaquinone-8 & 2 protons) | 3 proton [cytoplasm] + Menaquinone 8 [cytoplasm] + Nicotinamide adenine dinucleotide - reduced [cytoplasm] => 2 proton [extracellular] + Menaquinol 8 [cytoplasm] + Nicotinamide adenine dinucleotide [cytoplasm] | several | 1.6.5.3 | WP_006730233.1 | -
NADH8: NADH dehydrogenase (demethylmenaquinone-8 & 2.8 protons) | 2-Demethylmenaquinone 8 [cytoplasm] + 3.8 proton [cytoplasm] + Nicotinamide adenine dinucleotide - reduced [cytoplasm] => 2-Demethylmenaquinol 8 [cytoplasm] + 2.8 proton [extracellular] + Nicotinamide adenine dinucleotide [cytoplasm] | several | 1.6.5.3 | WP_006730233.1 | -
SNG3PQOR: sn-glycerol 3-phosphate:quinone oxidoreductase | Glycerol 3-phosphate + Chinone <=> Dihydroxyacetone phosphate + Hydroquinone | cytoplasm | - | WP_006730649.1 | -

Genes: HMPREF9214_RS01180, HMPREF9214_RS01185, HMPREF9214_RS01175, HMPREF9214_RS01195, HMPREF9214_RS01190, HMPREF9214_RS00785, WP_006730449.1, WP_006730233.1, WP_006730649.1